Lactobacillus agilis strain UMNLA7 (Tjmoutinho/Lactobacillus), a genome-scale metabolic model of Ligilactobacillus agilis: subsystems with one or two reactions
The model file names no subsystems; reactions are grouped by the subsystem or pathway that their identifiers have in BiGG, VMH, KEGG or MetaCyc, so a group may be only a fragment of its pathway.

- H2O + NAD + trans-2-Methyl-5-isopropylhexa-2,5-dienal <=> NADH + 2 H+ + trans-2-Methyl-5-isopropylhexa-2,5-dienoic acid in the cytosol. trans-2-Methyl-5-isopropylhexa-2,5-dienal dehydrogenase (EC 1.2.1.-), encoded by 1601_._6_._peg_._1196.
- H2O + NAD + cis-2-Methyl-5-isopropylhexa-2,5-dienal <=> NADH + 2 H+ + cis-2-Methyl-5-isopropylhexa-2,5-dienoic acid in the cytosol. cis-2-Methyl-5-isopropylhexa-2,5-dienal dehydrogenase (EC 1.2.1.-), encoded by 1601_._6_._peg_._1196.
Subsystem: Limonene and pinene degradation

- S-Ribosylhomocysteine => Homocysteine + 4-5-dihydroxy-2-3-pentanedione in the cytosol. S-ribosylhomocysteine lyase (EC 4.4.1.21), encoded by 1601_._6_._peg_._1355 or 1601_._6_._peg_._272.
Subsystem: S-adenosyl-L-methionine cycle I

- H2O + H+ + Guanosine <=> NH3 + Xanthosine in the cytosol. Guanosine aminohydrolase (EC 3.5.4.15), encoded by 1601_._6_._peg_._1496.
Subsystem: superpathway of purines degradation in plants

- Glycerol-3-phosphate + Ubiquinone-8 => Glycerone-phosphate + Ubiquinol-8 in the cytosol. sn-glycerol 3-phosphate:ubiquinone-8 oxidoreductase (EC 1.1.5.3, 1.1.99.5), encoded by 1601_._6_._peg_._933.
- Glycerol-3-phosphate + 2-Demethylmenaquinone 8 <=> Glycerone-phosphate + 2-Demethylmenaquinol 8 in the cytosol. anaerobic glycerol-3-phosphate dehydrogenase (EC 1.1.5.3, 1.1.99.5), encoded by 1601_._6_._peg_._933.
Subsystem: glycerol-3-phosphate to cytochrome bo oxidase electron transfer

- H2O + PPi => 2 Phosphate + H+ in the cytosol. diphosphate phosphohydrolase (EC 3.6.1.1), encoded by 1601_._6_._peg_._1487.
Subsystem: (aminomethyl)phosphonate degradation

- H2O + N-Acetyl-beta-alanine <=> Acetate + beta-Alanine in the cytosol. N-Acetyl-beta-alanine amidohydrolase (EC 3.5.1.21), encoded by 1601_._6_._peg_._1477.
- beta-Alanyl-CoA <=> NH3 + Acrylyl-CoA in the cytosol. beta-alanyl-CoA ammonia-lyase (acryloyl-CoA-forming) (EC 4.3.1.6), encoded by 1601_._6_._peg_._1371.
Subsystem: beta-Alanine metabolism

- CTP + Ciliatine <=> PPi + H+ + CMPciliatine in the cytosol. CTP:ethanolamine-phosphate cytidylyltransferase (EC 2.7.7.14), encoded by 1601_._6_._peg_._307.
Subsystem: Phosphonate and phosphinate metabolism

- H2O + Inositol 1-phosphate => Phosphate + L-Inositol in the cytosol. 1D-myo-Inositol 1-phosphate phosphohydrolase (EC 3.1.3.25), encoded by 1601_._6_._peg_._599.
- H2O + Inositol 4-phosphate => Phosphate + L-Inositol in the cytosol. 1D-myo-Inositol 4-phosphate phosphohydrolase (EC 3.1.3.25), encoded by 1601_._6_._peg_._599.
Subsystem: Inositol phosphate metabolism

- H2O + NAD + beta-Alanopine <=> NADH + Pyruvate + H+ + beta-Alanine in the cytosol. N-(D-1-carboxyethyl)-beta-alanine:NAD+ oxidoreductase (beta-alanine-forming) (EC 1.5.1.26), encoded by 1601_._6_._peg_._348.
Subsystem: pyruvate fermentation to opines

- NAD + CoA + Acetaldehyde <=> NADH + Acetyl-CoA + H+ in the cytosol. acetaldehyde:NAD+ oxidoreductase (CoA-acetylating) (EC 1.2.1.10), encoded by 1601_._6_._peg_._2106.
- 2-Oxoglutarate + L-Phenylalanine <=> L-Glutamate + Phenylpyruvate in the cytosol. L-Phenylalanine:2-oxoglutarate aminotransferase (EC 2.6.1.1, 2.6.1.5, 2.6.1.57), encoded by 1601_._6_._peg_._1500 or 1601_._6_._peg_._1498.
Subsystem: Phenylalanine metabolism

- 2 Acetyl-CoA <=> CoA + Acetoacetyl-CoA in the cytosol. Acetyl-CoA:acetyl-CoA C-acetyltransferase (EC 2.3.1.9), encoded by 1601_._6_._peg_._1002 or 1601_._6_._peg_._1002.
- NAD + 1-Alcohol <=> NADH + H+ + RCHO in the cytosol. primary_alcohol:NAD+ oxidoreductase (EC 1.1.1.1, 1.1.1.71), encoded by 1601_._6_._peg_._2106 or 1601_._6_._peg_._745 or 1601_._6_._peg_._976.
Subsystem: Fatty Acid Degradation

- H2O + 2 H+ + Citrulline <=> CO2 + NH3 + Ornithine in the cytosol. L-Citrulline N5-carbamoyldihydrolase (EC 3.5.1.20), encoded by 1601_._6_._peg_._1523 or 1601_._6_._peg_._82.
Subsystem: L-proline biosynthesis II (from arginine)

- UDP-N-acetyl-D-mannosamine + Undecaprenyl diphospho N-acetyl-glucosamine <=> UDP + N-Acetyl-beta-D-mannosaminyl-1,4-N-acetyl-D- glucosaminyldiphosphoundecaprenol in the cytosol. UDP-N-acetyl-D-mannosamine:N-acetyl-beta-D-glucosaminyldiphosphoundecaprenol beta-1,4-N-acetylmannosaminyltransferase (EC 2.4.1.187), encoded by 1601_._6_._peg_._1475.
Subsystem: poly(ribitol phosphate) wall teichoic acid biosynthesis I (B. subtilis)

- S-Adenosyl-L-methionine + Cycloartenol <=> S-Adenosyl-homocysteine + H+ + 24-Methylenecycloartanol in the cytosol. rxn07312 (EC 2.1.1.41), encoded by 1601_._6_._peg_._349.
- S-Adenosyl-L-methionine + Zymosterol <=> S-Adenosyl-homocysteine + H+ + Fecosterol in the cytosol. S-Adenosyl-L-methionine:zymosterol C-methyltransferase (EC 2.1.1.41), encoded by 1601_._6_._peg_._349.
Subsystem: Steroid biosynthesis

- 2 Sucrose <=> D-Glucose + 1F-beta-D-Fructosylsucrose in the cytosol. sucrose:sucrose 1'-beta-D-fructosyltransferase (EC 2.4.1.99), encoded by 1601_._6_._peg_._2147.
Subsystem: fructan biosynthesis

- Glycerol [cytosol] <=> Glycerol [extracellular]. glycerol transport in/out via diffusion reversible, encoded by 1601_._6_._peg_._424 or 1601_._6_._peg_._56 or 1601_._6_._peg_._932.
Subsystem: glycerol degradation I

- ATP + Dephospho-CoA <=> Adenine + 2'-(5''-triphosphoribosyl)-3'-dephospho-CoA in the cytosol. ATP:3'-dephospho-CoA 5-triphosphoribosyltransferase (EC 2.4.2.52, 2.7.8.25), encoded by 1601_._6_._peg_._1701.
Subsystem: citrate lyase activation

- NADH + FMN + 2 H+ => NAD + FMNH2 in the cytosol. FMNH2:NAD+ oxidoreductase (EC 1.5.1.-, 1.5.1.29, 1.5.1.39), encoded by 1601_._6_._peg_._558.
Subsystem: Butirosin and neomycin biosynthesis

- L-Arginine + Glyceraldehyde3-phosphate <=> Phosphate + H+ + L-N2-(2-Carboxyethyl)arginine in the cytosol. rxn03762 (EC 2.5.1.66), encoded by 1601_._6_._peg_._2035 or 1601_._6_._peg_._872.
Subsystem: Clavulanic acid biosynthesis

- ATP + Riboflavin <=> ADP + FMN + H+ in the cytosol. ATP:riboflavin 5'-phosphotransferase (EC 2.7.1.26), encoded by 1601_._6_._peg_._910 and 1601_._6_._peg_._910.
- ATP + FMN => PPi + FAD in the cytosol. ATP:FMN adenylyltransferase (EC 2.7.7.2), encoded by 1601_._6_._peg_._910 and 1601_._6_._peg_._910.
Subsystem: Riboflavin metabolism

- H2O + Acetyl-CoA + Acetoacetyl-CoA => CoA + H+ + HMG-CoA in the cytosol. acetyl-CoA:acetoacetyl-CoA C-acetyltransferase (thioester-hydrolysing, carboxymethyl-forming) (EC 2.3.3.10, 4.1.3.5), encoded by 1601_._6_._peg_._1200.
Subsystem: Synthesis and degradation of ketone bodies

- CMP + 2 H+ + Plasmenylethanolamine <=> CDPethanolamine + 1-Alkenyl-2-acylglycerol in the cytosol. rxn07261 (EC 2.7.8.1), encoded by 1601_._6_._peg_._626.
- CDPethanolamine + 1-Alkyl-2-acylglycerol <=> CMP + 2 H+ + 1-Alkyl-2-acylglycerophosphoethanolamine in the cytosol. CDPethanolamine:1-alkyl-2-acylglycerol ethanolaminephosphotransferase (EC 2.7.8.1), encoded by 1601_._6_._peg_._626.
Subsystem: Ether lipid metabolism

- ATP + Lipoate <=> PPi + Lipoyl-AMP in the cytosol. ATP:lipoate adenylyltransferase (EC 2.7.7.63), encoded by 1601_._6_._peg_._39.
Subsystem: Lipoic acid metabolism

- UDP-galactose + Undecaprenylphosphate <=> UMP + alpha-D-Galactosyl-diphosphoundecaprenol in the cytosol. UDP galactose:undecaprenyl-phosphate galactose phosphotransferase (EC 2.7.8.6), encoded by 1601_._6_._peg_._1220.
Subsystem: succinoglycan biosynthesis

- H2O + NAD + 1-Hydroxy-2-naphthaldehyde <=> NADH + 2 H+ + 1-Hydroxy-2-naphthoate in the cytosol. rxn03921 (EC 1.2.1.-), encoded by 1601_._6_._peg_._1196.
- H2O + NAD + o-Formylbenzoic acid <=> NADH + 2 H+ + Phthalate in the cytosol. 2-formylbenzoate:NAD+ oxidoreductase (EC 1.2.1.78), encoded by 1601_._6_._peg_._1196.
Subsystem: Polycyclic aromatic hydrocarbon degradation

- 2-Oxo-6-aminocaproate => H2O + H+ + delta1-Piperideine-2-carboxylate in the cytosol. 6-Amino-2-oxohexanoate cyclation, no gene assigned.
- H2O + NADP + Lysopine <=> NADPH + Pyruvate + L-Lysine + H+ in the cytosol. N2-(D-1-carboxylethyl)-L-lysine:NADP+ oxidoreductase (L-lysine-forming) (EC 1.5.1.16), encoded by 1601_._6_._peg_._1478.
Subsystem: Lysine degradation

- S-Adenosyl-L-methionine + Apigenin <=> S-Adenosyl-homocysteine + H+ + Acacetin in the cytosol. S-Adenosyl-L-methionine:5,7,4'-trihydroxyflavone 4'-O-methyltransferase (EC 2.1.1.75), encoded by 1601_._6_._peg_._1105.
Subsystem: Flavone and flavonol biosynthesis

- Isopentenyldiphosphate + Farnesyldiphosphate => PPi + H+ + trans,trans,cis-Geranylgeranyl diphosphate in the cytosol. Farnesyl diphosphate:Isopentenyl diphosphate farnesyl cistransferase (EC 2.5.1.-), encoded by 1601_._6_._peg_._923.
Subsystem: rubber biosynthesis

- H2O + NADP + Nitrite <=> NADPH + H+ + Nitrate in the cytosol. nitrite:NADP+ oxidoreductase (EC 1.7.1.2, 1.7.1.3), encoded by 1601_._6_._peg_._1846.
Subsystem: Nitrogen metabolism

- DMAPP + Leachianone G <=> PPi + H+ + Sophoraflavanone G in the cytosol. dimethylallyl-diphosphate:leachianone-G 2''-dimethylallyltransferase (EC 2.5.1.71), encoded by 1601_._6_._peg_._1996.
Subsystem: sophoraflavanone G biosynthesis

- Phosphoenolpyruvate + Glycerone <=> Pyruvate + Glycerone-phosphate in the cytosol. Phosphoenolpyruvate:glycerone phosphotransferase (EC 2.7.1.121), encoded by 1601_._6_._peg_._806 or 1601_._6_._peg_._806 or 1601_._6_._peg_._807 or 1601_._6_._peg_._808.
Subsystem: glycerol degradation V

- NAD + 6-Phospho-D-gluconate <=> NADH + CO2 + D-Ribulose5-phosphate in the cytosol. rxn11040 (EC 1.1.1.343, 1.1.1.44), encoded by 1601_._6_._peg_._1205.
Subsystem: heterolactic fermentation

- H2O + NADP + 5-(2'-Formylethyl)-4,6-dihydroxypicolinate <=> NADPH + 2 H+ + 5-(2'-Carboxyethyl)-4,6-dihydroxypicolinate in the cytosol. rxn03366 (EC 1.2.1.-), encoded by 1601_._6_._peg_._1196.
- H2O + NAD + 5-(2'-Formylethyl)-4,6-dihydroxypicolinate <=> NADH + 2 H+ + 5-(2'-Carboxyethyl)-4,6-dihydroxypicolinate in the cytosol. rxn03365 (EC 1.2.1.-), encoded by 1601_._6_._peg_._1196.
Subsystem: Tryptophan metabolism

- ADP [cytosol] + Phosphate [cytosol] + 4 H+ [extracellular] <=> H2O [cytosol] + ATP [cytosol] + 3 H+ [cytosol]. F(1)-ATPase (EC 3.6.3.14, 7.1.2.2), encoded by 1601_._6_._peg_._1705 and 1601_._6_._peg_._1706 and 1601_._6_._peg_._1707 and 1601_._6_._peg_._1708 and 1601_._6_._peg_._1709.
Subsystem: ATP biosynthesis

- CTP + KDO => PPi + H+ + CMP-KDO in the cytosol. CTP:3-deoxy-D-manno-octulosonate cytidylyltransferase (EC 2.7.7.38), encoded by 1601_._6_._peg_._922.
Subsystem: Lipopolysaccharide biosynthesis

- D-Lactate + Ubiquinone-8 => Pyruvate + Ubiquinol-8 in the cytosol. D-lactate dehydrogenase (EC 1.1.-.-, 1.1.2.4, 1.1.5.-), encoded by 1601_._6_._peg_._1174 or 1601_._6_._peg_._2004.
Subsystem: superpathway of methylglyoxal degradation

- NADH + H+ + Ubiquinone-8 => NAD + Ubiquinol-8 in the cytosol. dihydronicotinamide adenine dinucleotide-coenzyme Q reductase (EC 1.6.5.2, 1.6.5.3, 1.6.5.9), encoded by 1601_._6_._peg_._515 or 1601_._6_._peg_._782 or 1601_._6_._peg_._938.
Subsystem: aerobic respiration I (cytochrome c)

- H2O + 2'-Hydroxybiphenyl-2-sulfinate <=> Sulfite + 2-Biphenylol in the cytosol. 2'-hydroxybiphenyl-2-sulfinate sulfohydrolase (EC 3.13.1.3), encoded by 1601_._6_._peg_._1412.
Subsystem: dibenzothiophene desulfurization

- H2O + 3-Ketolactose <=> beta-D-Glucose + 3-Keto-beta-D-galactose in the cytosol. 3-Ketolactose galactohydrolase (EC 3.2.1.23), encoded by 1601_._6_._peg_._1023.
Subsystem: lactose degradation II

- Violaxanthin <=> Neoxanthin in the cytosol. violaxanthin-neoxanthin isomerase (epoxide-opening) (EC 5.3.99.9), encoded by 1601_._6_._peg_._1305 or 1601_._6_._peg_._1615 or 1601_._6_._peg_._1626 or 1601_._6_._peg_._1690 or 1601_._6_._peg_._492.
- 9'-cis-Neoxanthin <=> 9-cis-Violaxanthin in the cytosol. violaxanthin-neoxanthin isomerase (epoxide-opening) (EC 5.3.99.9), encoded by 1601_._6_._peg_._1305 or 1601_._6_._peg_._1615 or 1601_._6_._peg_._1626 or 1601_._6_._peg_._1690 or 1601_._6_._peg_._492.
Subsystem: Carotenoid biosynthesis

- (Z)-Phenylacetaldehyde oxime <=> H2O + Benzyl cyanide in the cytosol. (Z)-phenylacetaldehyde-oxime hydro-lyase (EC 4.99.1.7), encoded by 1601_._6_._peg_._125.
Subsystem: Cyanoamino acid metabolism

- NADH + H+ + Chloral hydrate <=> H2O + NAD + Trichloroethanol in the cytosol. Trichloroethanol:NAD+ oxidoreductase (EC 1.1.1.1), encoded by 1601_._6_._peg_._2106 or 1601_._6_._peg_._745 or 1601_._6_._peg_._976.
Subsystem: Metabolism of xenobiotics by cytochrome P450

- CMP-N-acetylneuraminate + GM3 <=> CMP + H+ + GD3 in the cytosol. CMP-N-acetylneuraminate:alpha-N-acetylneuraminyl-2,3-beta-D-galactoside alpha-2,8-N-acetylneuraminyltransferase (EC 2.4.99.8), encoded by 1601_._6_._peg_._1184.
- H2O + GM1 <=> Galactose + GM2 in the cytosol. D-Galactosyl-N-acetyl-D-galactosaminyl-(N-acetylneuraminyl)-D- galactosyl-D-glucosylceramide galactohydrolase (EC 3.2.1.23), encoded by 1601_._6_._peg_._1023.
Subsystem: Glycosphingolipid biosynthesis - ganglio series

- H+ + 4-Carboxymuconolactone => CO2 + 3-oxoadipate-enol-lactone in the cytosol. 4-Carboxymuconolactone carboxy-lyase (EC 4.1.1.44), encoded by 1601_._6_._peg_._31.
- H2O + NADP + CO2 + Quinol => NADPH + O2 + 2 H+ + 4-Hydroxybenzoate in the cytosol. 4-hydroxybenzoate,NADPH:oxygen oxidoreductase (1-hydroxylating, decarboxylating) (EC 1.14.13.64), no gene assigned.
Subsystem: Benzoate degradation

- Homocysteine + S-Methyl-L-methionine <=> 2 L-Methionine + H+ in the cytosol. S-methylmethionine homocysteine transmethylase (EC 2.1.1.10), encoded by 1601_._6_._peg_._1770.
Subsystem: L-methionine salvage from L-homocysteine

- NADPH + H+ + N2-Acetyl-L-aminoadipyl-delta-phosphate => NADP + Phosphate + N2-Acetyl-L-aminoadipate semialdehyde in the cytosol. rxn04658 (EC 1.2.1.-), encoded by 1601_._6_._peg_._1196.
Subsystem: L-lysine biosynthesis V

- Farnesyldiphosphate <=> PPi + H+ + alpha-Farnesene in the cytosol. (2E,6E)-farnesyl-diphosphate lyase [(3E,6E)-alpha-farnesene-forming] (EC 4.2.3.46), encoded by 1601_._6_._peg_._741.
Subsystem: Sesquiterpenoid and triterpenoid biosynthesis

- PRPP + 5-FU <=> PPi + 5-Fluorouridine monophosphate in the cytosol. 5-fluorouridine monophosphate:diphosphate phospho-alpha-D-ribosyl-transferase (EC 2.4.2.10), encoded by 1601_._6_._peg_._195.
- H2O + H+ + 5'-Deoxy-5-fluorocytidine <=> NH3 + Doxifluridine in the cytosol. 5'-deoxy-5-fluorocytidine aminohydrolase (EC 3.5.4.5), encoded by 1601_._6_._peg_._1187.
Subsystem: Drug metabolism - other enzymes

- CO2 + 2-Oxobutyrate <=> H+ + Methyloxaloacetate in the cytosol. methyloxaloacetate carboxy-lyase (2-oxobutanoate-forming) (EC 4.1.1.3), encoded by 1601_._6_._peg_._1268.
Subsystem: C5-Branched dibasic acid metabolism

- NAD + 3,4-Dihydroxyphenylethyleneglycol <=> NADH + H+ + 3,4-Dihydroxymandelaldehyde in the cytosol. 3,4-Dihydroxyphenylethyleneglycol:NAD+ oxidoreductase (EC 1.1.1.1), encoded by 1601_._6_._peg_._2106 or 1601_._6_._peg_._745 or 1601_._6_._peg_._976.
Subsystem: Tyrosine metabolism

- ATP + Sedoheptulose7-phosphate <=> ADP + H+ + Sedoheptulose 1,7-bisphosphate in the cytosol. ATP:Sedoheptulose 7-phosphate 1-phosphotransferase (EC 2.7.1.11), encoded by 1601_._6_._peg_._1902 or (1601_._6_._peg_._14 or 1601_._6_._peg_._256).
Subsystem: sedoheptulose bisphosphate bypass

- dTDP-4-amino-4,6-dideoxy-D-glucose <=> NH3 + dTDP-3-oxo-4,6-dideoxy-D-glucose in the cytosol. dTDP-4-amino-4,6-dideoxy-D-glucose ammonia-lyase(dTDP-3-oxo-4,6-dideoxy-D-glucose-forming) (EC 4.3.1.-), encoded by 1601_._6_._peg_._1153.
Subsystem: Polyketide sugar unit biosynthesis

- NADP + D-glucose-6-phosphate <=> NADPH + H+ + 6-phospho-D-glucono-1-5-lactone in the cytosol. D-glucose-6-phosphate:NADP+ 1-oxidoreductase (EC 1.1.1.363, 1.1.1.49), encoded by 1601_._6_._peg_._1133.
Subsystem: pentose phosphate pathway (oxidative branch) I

- 3 S-Adenosyl-L-methionine <=> 4 H+ + 3 5-Methylthioadenosine + Nicotianamine in the cytosol. S-adenosyl-L-methionine:S-adenosyl-L-methionine 3-amino-3-carboxypropyltransferase (EC 2.5.1.43), encoded by 1601_._6_._peg_._1678.
Subsystem: 2'-deoxymugineic acid phytosiderophore biosynthesis

- D-Arabinonate <=> H2O + 2-Dehydro-3-deoxy-D-xylonate in the cytosol. D-Arabinonate hydro-lyase (EC 4.2.1.5), encoded by 1601_._6_._peg_._947.
Subsystem: superpathway of pentose and pentitol degradation

- NAD + CoA + 4MOP => NADH + CO2 + Isovaleryl-CoA in the cytosol. 4-methyl-2-oxopentanoate:NAD+ oxidoreductase (CoA-mehtylpropanoylating) (EC 1.2.1.25), no gene assigned.
Subsystem: L-leucine degradation I

- UDP-N-acetylglucosamine + Undecaprenylphosphate => UMP + Undecaprenyl diphospho N-acetyl-glucosamine in the cytosol. UDP-N-acetyl-D-glucosamine:undecaprenyl-phosphate N-acetyl-D-glucosamine phosphotransferase (EC 2.7.8.33), no gene assigned.
Subsystem: enterobacterial common antigen biosynthesis

- 1-4-Dihydroxy-2-naphthoate + Farnesylfarnesylgeraniol => CO2 + PPi + 2-Demethylmenaquinol 8 in the cytosol. 1,4-dihydroxy-2-naphthoate octaprenyltransferase (EC 2.5.1.74), no gene assigned.
- S-Adenosyl-L-methionine + 2-Demethylmenaquinol 8 => S-Adenosyl-homocysteine + H+ + Menaquinol 8 in the cytosol. S-adenosylmethione:2-demthylmenaquinole methyltransferase (menaquinone 8) (EC 2.1.1.163), no gene assigned.
Subsystem: superpathway of chorismate metabolism

- NAD + CoA + 3MOP => NADH + CO2 + 2-Methylbutyryl-CoA in the cytosol. (S)-3-methyl-2-oxopentanoate:NAD+ 2-oxidoreductase (CoA-methylbutanoylating) (EC 1.2.1.-, 1.2.1.25), no gene assigned.
Subsystem: L-isoleucine degradation I